One subsystem of Genome-scale metabolic model of Lipomyces starkeyi (LabFisUFV/lista-GEM), a genome-scale metabolic model of an organism or community that the file does not name: 3 reactions and 4 genes.

1. 2-aceto-2-hydroxybutanoate synthase, EC 2.2.1.6
   2-oxobutanoate + H+ + pyruvate → (S)-2-acetyl-2-hydroxybutanoate + CO2  (mitochondrion)
   Genes: (ODQ72120.1 and ODQ76162.1) or ODQ76162.1
   Note: Included by getModelFromHomology

2. 3-isopropylmalate dehydrogenase, EC 1.1.1.85
   (2R,3S)-3-isopropylmalate + NAD → (2S)-2-isopropyl-3-oxosuccinate + H+ + NADH  (cytoplasm)
   Genes: ODQ68909.1 or ODQ74100.1
   Note: Included by getModelFromHomology

3. acetolactate synthase, EC 2.2.1.6
   H+ + 2 pyruvate → 2-acetyllactic acid + CO2  (mitochondrion)
   Genes: (ODQ72120.1 and ODQ76162.1) or ODQ76162.1
   Note: Included by getModelFromHomology

Genes: ODQ72120.1, ODQ76162.1, ODQ68909.1, ODQ74100.1

Subsystem: C5-Branched dibasic acid metabolism